One subsystem of Generated by homology with MetaCyc database (JunGeng/Microbiota-D3), a genome-scale metabolic model of Bacteroides fragilis YCH46: 3 reactions and 5 genes.

1. glucokinase;alpha-D-glucopyranose 6-kinase;ATP:D-glucose 6-phosphotransferase;hexokinase, EC 2.7.1.1, 2.7.1.2
   ATP + D-Glucose → ADP + D-glucose-6-phosphate + H+  (system)
   Genes: YP_098986.1 or YP_099032.1 or YP_099806.1

2. phosphoglucomutase;alpha-phosphoglucomutase, EC 5.4.2.2
   alpha-D-glucopyranose 1-phosphate ⇌ D-glucose-6-phosphate  (system)
   Genes: YP_098763.1

3. phosphohexose isomerase;phosphoglucose isomerase;glucose-6-phosphate isomerase;Glucose-6-phosphate isomerase;glucose 6-phosphate isomerase, EC 5.3.1.9
   D-glucose-6-phosphate ⇌ beta-D-fructofuranose 6-phosphate  (system)
   Genes: YP_101088.1

Genes: YP_098986.1, YP_099032.1, YP_099806.1, YP_098763.1, YP_101088.1

Subsystem: sucrose biosynthesis II